A KEGG organism pathway
Organism: Vibrio cyclitrophicus (Prokaryotes > Bacteria > other Gammaproteobacteria > Vibrio) (part 9 of 9)
Derived from the reference map by orthology, which does not show that the pathway is active here.

Further reactions:
* ITP <=> IDP. ITP + H2O <=> IDP + Orthophosphate (R00719, EC 3.6.1.73). Catalysed by inosine/xanthosine triphosphatase: yjjX (FAZ90_12245).
* ITP <=> IMP. ITP + H2O <=> IMP + Diphosphate (R00720, EC 3.6.1.66). Catalysed by XTP/dITP diphosphohydrolase: FAZ90_02145; nucleoside triphosphate diphosphatase: mazG.
* ITP <=> IDP. ATP + IDP <=> ADP + ITP (R00722, EC 2.7.4.6). Catalysed by nucleoside-diphosphate kinase: FAZ90_11970.
* Ethanol <=> Acetaldehyde. Ethanol + NAD+ <=> Acetaldehyde + NADH + H+ (R00754, EC 1.1.1.1). Catalysed by S-(hydroxymethyl)glutathione dehydrogenase / alcohol dehydrogenase: FAZ90_17120; acetaldehyde dehydrogenase / alcohol dehydrogenase: adhE; alcohol dehydrogenase: yiaY.
* D-Ribose <=> D-Ribose 5-phosphate. ATP + D-Ribose <=> ADP + D-Ribose 5-phosphate (R01051, EC 2.7.1.15). Catalysed by ribokinase: rbsK (FAZ90_15440).
* ADP-ribose <=> D-Ribose 5-phosphate. ADP-ribose + H2O <=> AMP + D-Ribose 5-phosphate (R01054, EC 3.6.1.13, 3.6.1.-). Catalysed by ADP-ribose diphosphatase: FAZ90_12820, FAZ90_21595; ADP compounds hydrolase: nudE (FAZ90_14430).
* Butanal <=> Butanoyl-CoA. Butanal + CoA + NAD+ <=> Butanoyl-CoA + NADH + H+ (R01172, EC 1.2.1.10). Catalysed by acetaldehyde dehydrogenase / alcohol dehydrogenase: adhE.
* O-Acetyl-L-homoserine <=> L-Homocysteine. O-Acetyl-L-homoserine + Hydrogen sulfide <=> L-Homocysteine + Acetate (R01287, EC 2.5.1.49). Catalysed by O-acetylhomoserine (thiol)-lyase: FAZ90_12940.
* 5-Methylcytosine <=> Thymine. 5-Methylcytosine + H2O <=> Thymine + Ammonia (R01411, EC 3.5.4.1). Catalysed by cytosine/creatinine deaminase: codA.
* Cob(I)alamin <=> Cobamide coenzyme. ATP + Cob(I)alamin <=> Triphosphate + Cobamide coenzyme (R01492, EC 2.5.1.17). Catalysed by cob(I)alamin adenosyltransferase: cobO.
* Deoxycytidine <=> dCMP. dCMP + H2O <=> Deoxycytidine + Orthophosphate (R01664, EC 3.1.3.5, 3.1.3.89, 3.1.3.-). Catalysed by 5'-nucleotidase: FAZ90_22295; 5'/3'-nucleotidase: surE; 5'-deoxynucleotidase: FAZ90_10505; pyrimidine 5'-nucleotidase: FAZ90_15805; 5'-nucleotidase / UDP-sugar diphosphatase: FAZ90_11215, FAZ90_11660.
* Pyridoxal <=> Pyridoxamine. Pyridoxamine + H2O + Oxygen <=> Pyridoxal + Ammonia + Hydrogen peroxide (R01710, EC 1.4.3.5). Catalysed by pyridoxamine 5'-phosphate oxidase: pdxH.
* Pyridoxal <=> Pyridoxine. Pyridoxine + Oxygen <=> Pyridoxal + Hydrogen peroxide (R01711, EC 1.4.3.5). Catalysed by pyridoxamine 5'-phosphate oxidase: pdxH.
* (R)-S-Lactoylglutathione <=> (R)-Lactate. (R)-S-Lactoylglutathione + H2O <=> Glutathione + (R)-Lactate (R01736, EC 3.1.2.6). Catalysed by hydroxyacylglutathione hydrolase: gloB (FAZ90_03945), FAZ90_06115.
* O-Acetyl-L-homoserine <=> L-Homoserine. Acetyl-CoA + L-Homoserine <=> CoA + O-Acetyl-L-homoserine (R01776, EC 2.3.1.31). Catalysed by homoserine O-succinyltransferase/O-acetyltransferase: metA.
* D-Glucosamine <=> D-Glucosamine 6-phosphate. ATP + D-Glucosamine <=> ADP + D-Glucosamine 6-phosphate (R01961, EC 2.7.1.8). Catalysed by glucosamine kinase: FAZ90_02955.
* O-Acetyl-L-homoserine <=> L-Homocysteine. O-Acetyl-L-homoserine + Thiosulfate + Thioredoxin + H+ <=> L-Homocysteine + Sulfite + Thioredoxin disulfide + Acetate (R02026). Catalysed by cystathionine gamma-synthase: FAZ90_01165; O-acetylhomoserine (thiol)-lyase: FAZ90_12940.
* D-Mannitol 1-phosphate <=> D-Fructose 6-phosphate. D-Mannitol 1-phosphate + NAD+ <=> D-Fructose 6-phosphate + NADH + H+ (R00758, EC 1.1.1.17). Catalysed by mannitol-1-phosphate 5-dehydrogenase: FAZ90_17765.
* Nicotinamide-beta-riboside <=> Nicotinamide. Nicotinamide-beta-riboside + Orthophosphate <=> Nicotinamide + alpha-D-Ribose 1-phosphate (R02294, EC 2.4.2.1). Catalysed by purine-nucleoside phosphorylase: deoD.
* Nicotinamide-beta-riboside <=> Nicotinamide D-ribonucleotide. Nicotinamide D-ribonucleotide + H2O <=> Nicotinamide-beta-riboside + Orthophosphate (R02323, EC 3.1.3.5). Catalysed by 5'-nucleotidase: FAZ90_22295; 5'/3'-nucleotidase: surE; 5'-nucleotidase / UDP-sugar diphosphatase: FAZ90_11215, FAZ90_11660.
* Nicotinamide D-ribonucleotide <=> NAD+. NAD+ + H2O <=> AMP + Nicotinamide D-ribonucleotide (R00103, EC 3.6.1.22, 3.6.1.9). Catalysed by NAD+ diphosphatase: nudC; nucleoside triphosphate diphosphatase: mazG.
* Nicotinamide D-ribonucleotide <=> NAD+. ATP + Nicotinamide D-ribonucleotide <=> Diphosphate + NAD+ (R00137, EC 2.7.7.18). Catalysed by nicotinate-nucleotide adenylyltransferase: FAZ90_19715.
* Nicotinamide D-ribonucleotide <=> Nicotinate D-ribonucleotide. Nicotinamide D-ribonucleotide + H2O <=> Nicotinate D-ribonucleotide + Ammonia (R02322, EC 3.5.1.42). Catalysed by nicotinamide-nucleotide amidase: pncC (FAZ90_02600).
* Deoxycytidine <=> Deoxyuridine. Deoxycytidine + H2O <=> Deoxyuridine + Ammonia (R02485, EC 3.5.4.5). Catalysed by cytidine deaminase: cdd.
* Deoxyuridine <=> dUMP. ATP + Deoxyuridine <=> ADP + dUMP (R02099, EC 2.7.1.21). Catalysed by thymidine kinase: FAZ90_09600.
* Deoxyuridine <=> dUMP. dUMP + H2O <=> Deoxyuridine + Orthophosphate (R02102, EC 3.1.3.5, 3.1.3.89, 3.1.3.-). Catalysed by 5'-nucleotidase: FAZ90_22295; 5'/3'-nucleotidase: surE; 5'-deoxynucleotidase: FAZ90_10505; pyrimidine 5'-nucleotidase: FAZ90_15805; 5'-nucleotidase / UDP-sugar diphosphatase: FAZ90_11215, FAZ90_11660.
* Deoxyuridine <=> Uracil. Deoxyuridine + Orthophosphate <=> Uracil + 2-Deoxy-D-ribose 1-phosphate (R02484, EC 2.4.2.3, 2.4.2.4, 2.4.2.1). Catalysed by uridine phosphorylase: FAZ90_09935; thymidine phosphorylase: deoA; purine-nucleoside phosphorylase: deoD.
* (R)-S-Lactoylglutathione <=> Methylglyoxal. (R)-S-Lactoylglutathione <=> Glutathione + Methylglyoxal (R02530, EC 4.4.1.5). Catalysed by lactoylglutathione lyase: gloA (FAZ90_04880), gloA (FAZ90_09990), FAZ90_18740.
* Mannitol <=> D-Mannitol 1-phosphate. Protein N(pi)-phospho-L-histidine + Mannitol <=> Protein histidine + D-Mannitol 1-phosphate (R02704, EC 2.7.1.197). Catalysed by mannitol PTS system EIICBA or EIICB component: FAZ90_17770.
* beta-D-Fructose 6-phosphate <=> alpha-D-Glucose 6-phosphate. alpha-D-Glucose 6-phosphate <=> beta-D-Fructose 6-phosphate (R02740, EC 5.3.1.9). Catalysed by glucose-6-phosphate isomerase: FAZ90_13470.
* 2-Deoxy-D-ribose 1-phosphate <=> 2-Deoxy-D-ribose 5-phosphate (R02749, EC 5.4.2.7). Catalysed by phosphopentomutase: FAZ90_03215.
* 2-Deoxy-D-ribose 5-phosphate <=> D-Glyceraldehyde 3-phosphate. 2-Deoxy-D-ribose 5-phosphate <=> D-Glyceraldehyde 3-phosphate + Acetaldehyde (R01066, EC 4.1.2.4). Catalysed by deoxyribose-phosphate aldolase: deoC (FAZ90_03205).
* 2-Deoxy-D-ribose 5-phosphate <=> Deoxyribose. 2-Deoxy-D-ribose 5-phosphate + ADP <=> Deoxyribose + ATP (R02750, EC 2.7.1.15). Catalysed by ribokinase: rbsK.
* 3-Oxoacyl-[acyl-carrier protein] <=> (3R)-3-Hydroxyacyl-[acyl-carrier protein]. (3R)-3-Hydroxyacyl-[acyl-carrier protein] + NADP+ <=> 3-Oxoacyl-[acyl-carrier protein] + NADPH + H+ (R02767, EC 1.1.1.100). Catalysed by 3-oxoacyl-[acyl-carrier protein] reductase: fabG, FAZ90_06550.
* (3R)-3-Hydroxyacyl-[acyl-carrier protein] <=> trans-2,3-Dehydroacyl-[acyl-carrier protein]. (3R)-3-Hydroxyacyl-[acyl-carrier protein] <=> trans-2,3-Dehydroacyl-[acyl-carrier protein] + H2O (R10208, EC 4.2.1.59). Catalysed by 3-hydroxyacyl-[acyl-carrier protein] dehydratase / trans-2-decenoyl-[acyl-carrier protein] isomerase: fabA; 3-hydroxyacyl-[acyl-carrier-protein] dehydratase: fabZ.
* UDP-N-acetylmuramoyl-L-alanine <=> UDP-N-acetylmuramoyl-L-alanyl-D-glutamate. ATP + UDP-N-acetylmuramoyl-L-alanine + D-Glutamate <=> ADP + Orthophosphate + UDP-N-acetylmuramoyl-L-alanyl-D-glutamate (R02783, EC 6.3.2.9). Catalysed by UDP-N-acetylmuramoylalanine--D-glutamate ligase: FAZ90_12675.
* UDP-N-acetylmuramoyl-L-alanyl-gamma-D-glutamyl-L-lysine <=> UDPMurNAc(oyl-L-Ala-D-gamma-Glu-L-Lys-D-Ala-D-Ala). ATP + UDP-N-acetylmuramoyl-L-alanyl-gamma-D-glutamyl-L-lysine + D-Alanyl-D-alanine <=> ADP + Orthophosphate + UDPMurNAc(oyl-L-Ala-D-gamma-Glu-L-Lys-D-Ala-D-Ala) (R04573, EC 6.3.2.10). Catalysed by UDP-N-acetylmuramoyl-tripeptide--D-alanyl-D-alanine ligase: murF.
* UDPMurNAc(oyl-L-Ala-D-gamma-Glu-L-Lys-D-Ala-D-Ala) <=> MurAc(oyl-L-Ala-D-gamma-Glu-L-Lys-D-Ala-D-Ala)-diphospho-undecaprenol. UDPMurNAc(oyl-L-Ala-D-gamma-Glu-L-Lys-D-Ala-D-Ala) + di-trans,poly-cis-Undecaprenyl phosphate <=> UMP + MurAc(oyl-L-Ala-D-gamma-Glu-L-Lys-D-Ala-D-Ala)-diphospho-undecaprenol (R05629, EC 2.7.8.13). Catalysed by phospho-N-acetylmuramoyl-pentapeptide-transferase: mraY.
* MurAc(oyl-L-Ala-D-gamma-Glu-L-Lys-D-Ala-D-Ala)-diphospho-undecaprenol <=> Undecaprenyl-diphospho-N-acetylmuramoyl-(N-acetylglucosamine)-L-alanyl-gamma-D-glutamyl-L-lysyl-D-alanyl-D-alanine. MurAc(oyl-L-Ala-D-gamma-Glu-L-Lys-D-Ala-D-Ala)-diphospho-undecaprenol + UDP-N-acetyl-alpha-D-glucosamine <=> Undecaprenyl-diphospho-N-acetylmuramoyl-(N-acetylglucosamine)-L-alanyl-gamma-D-glutamyl-L-lysyl-D-alanyl-D-alanine + UDP (R05662, EC 2.4.1.227). Catalysed by UDP-N-acetylglucosamine--N-acetylmuramyl-(pentapeptide) pyrophosphoryl-undecaprenol N-acetylglucosamine transferase: murG.
* XTP <=> Xanthosine 5'-phosphate. XTP + H2O <=> Xanthosine 5'-phosphate + Diphosphate (R02720, EC 3.6.1.66). Catalysed by XTP/dITP diphosphohydrolase: FAZ90_02145.
* Pantetheine <=> Pantetheine 4'-phosphate. ATP + Pantetheine <=> ADP + Pantetheine 4'-phosphate (R02971, EC 2.7.1.33). Catalysed by type I pantothenate kinase: FAZ90_00765.
* N-Formyl-L-aspartate <=> L-Aspartate. N-Formyl-L-aspartate + H2O <=> Formate + L-Aspartate (R00526, EC 3.5.1.15). Catalysed by aspartoacylase: FAZ90_08550.
* UDP-N-acetylmuramoyl-L-alanine <=> UDP-N-acetylmuramate. ATP + UDP-N-acetylmuramate + L-Alanine <=> ADP + Orthophosphate + UDP-N-acetylmuramoyl-L-alanine (R03193, EC 6.3.2.8). Catalysed by UDP-N-acetylmuramate--alanine ligase: murC (FAZ90_12660).
* O-Acetyl-L-homoserine <=> L-Cystathionine. O-Acetyl-L-homoserine + L-Cysteine <=> L-Cystathionine + Acetate (R03217, EC 2.5.1.48). Catalysed by cystathionine gamma-synthase: FAZ90_01165.
* 2-Carboxy-2,5-dihydro-5-oxofuran-2-acetate <=> 2-Oxo-2,3-dihydrofuran-5-acetate. 2-Carboxy-2,5-dihydro-5-oxofuran-2-acetate <=> 2-Oxo-2,3-dihydrofuran-5-acetate + CO2 (R03470, EC 4.1.1.44). Catalysed by 4-carboxymuconolactone decarboxylase: FAZ90_17265.
* 2',3'-Cyclic AMP <=> 3'-AMP. 2',3'-Cyclic AMP + H2O <=> 3'-AMP (R03537, EC 3.1.4.16). Catalysed by 2',3'-cyclic-nucleotide 2'-phosphodiesterase / 3'-nucleotidase: FAZ90_01655.
* 3'-AMP <=> Adenosine. 3'-AMP + H2O <=> Adenosine + Orthophosphate (R01562, EC 3.1.3.6). Catalysed by 2',3'-cyclic-nucleotide 2'-phosphodiesterase / 3'-nucleotidase: FAZ90_01655; 5'/3'-nucleotidase: surE.
* 2',3'-Cyclic UMP <=> 3'-UMP. 2',3'-Cyclic UMP + H2O <=> 3'-UMP (R03538, EC 3.1.4.16). Catalysed by 2',3'-cyclic-nucleotide 2'-phosphodiesterase / 3'-nucleotidase: FAZ90_01655.
* 3'-UMP <=> Uridine. 3'-UMP + H2O <=> Uridine + Orthophosphate (R01877, EC 3.1.3.6). Catalysed by 2',3'-cyclic-nucleotide 2'-phosphodiesterase / 3'-nucleotidase: FAZ90_01655; 5'/3'-nucleotidase: surE.
* Carbamate <=> Carbamoyl phosphate. ATP + Carbamate <=> ADP + Carbamoyl phosphate (R01395, EC 2.7.2.2, 6.3.5.5). Catalysed by carbamate kinase: arcC; carbamoyl-phosphate synthase large subunit: carB; carbamoyl-phosphate synthase small subunit: carA.
* D-Allose 6-phosphate <=> D-Allulose 6-phosphate (R09030, EC 5.3.1.6). Catalysed by ribose 5-phosphate isomerase B: rpiB.
* Glutaminyl-tRNA <=> L-Glutamine. ATP + L-Glutamine + tRNA(Gln) <=> AMP + Diphosphate + Glutaminyl-tRNA (R03652, EC 6.1.1.18). Catalysed by glutaminyl-tRNA synthetase: glnS (FAZ90_04290).
* Phylloquinone <=> Phylloquinol. Phylloquinone + NADH + H+ <=> Phylloquinol + NAD+ (R03816, EC 1.6.5.2). Catalysed by NAD(P)H dehydrogenase (quinone): wrbA.
* 2',3'-Cyclic CMP <=> 3'-CMP. 2',3'-Cyclic CMP + H2O <=> 3'-CMP (R03929, EC 3.1.4.16). Catalysed by 2',3'-cyclic-nucleotide 2'-phosphodiesterase / 3'-nucleotidase: FAZ90_01655.
* 3'-CMP <=> Cytidine. 3'-CMP + H2O <=> Cytidine + Orthophosphate (R02370, EC 3.1.3.6). Catalysed by 2',3'-cyclic-nucleotide 2'-phosphodiesterase / 3'-nucleotidase: FAZ90_01655; 5'/3'-nucleotidase: surE.
* 3-Hydroxyisovaleryl-CoA <=> 3-Methylcrotonyl-CoA. 3-Hydroxyisovaleryl-CoA <=> 3-Methylcrotonyl-CoA + H2O (R04137, EC 4.2.1.17). Catalysed by 3-hydroxyacyl-CoA dehydrogenase / enoyl-CoA hydratase / 3-hydroxybutyryl-CoA epimerase: fadJ; 3-hydroxyacyl-CoA dehydrogenase / enoyl-CoA hydratase / 3-hydroxybutyryl-CoA epimerase / enoyl-CoA isomerase: fadB.
* 2-Aminoethylphosphonate <=> Phosphonoacetaldehyde. 2-Aminoethylphosphonate + Pyruvate <=> Phosphonoacetaldehyde + L-Alanine (R04152, EC 2.6.1.37). Catalysed by 2-aminoethylphosphonate-pyruvate transaminase: phnW (FAZ90_16025).
* Globoside <=> alpha-D-Galactosyl-(1->4)-beta-D-galactosyl-(1->4)-beta-D-glucosyl-(1<->1)-ceramide. alpha-D-Galactosyl-(1->4)-beta-D-galactosyl-(1->4)-beta-D-glucosyl-(1<->1)-ceramide + N-Acetyl-D-galactosamine <=> Globoside + H2O (R04184, EC 3.2.1.52). Catalysed by hexosaminidase: FAZ90_02950, FAZ90_11180.
* alpha-D-Galactosyl-(1->4)-beta-D-galactosyl-(1->4)-beta-D-glucosyl-(1<->1)-ceramide <=> Lactosylceramide. alpha-D-Galactosyl-(1->4)-beta-D-galactosyl-(1->4)-beta-D-glucosyl-(1<->1)-ceramide + H2O <=> D-Galactose + Lactosylceramide (R03618, EC 3.2.1.22). Catalysed by alpha-galactosidase: FAZ90_03400.
* (2S,3S)-3-Hydroxy-2-methylbutanoyl-CoA <=> 2-Methylacetoacetyl-CoA. (2S,3S)-3-Hydroxy-2-methylbutanoyl-CoA + NAD+ <=> 2-Methylacetoacetyl-CoA + NADH + H+ (R04203, EC 1.1.1.35). Catalysed by 3-hydroxyacyl-CoA dehydrogenase / enoyl-CoA hydratase / 3-hydroxybutyryl-CoA epimerase: fadJ; 3-hydroxyacyl-CoA dehydrogenase / enoyl-CoA hydratase / 3-hydroxybutyryl-CoA epimerase / enoyl-CoA isomerase: fadB.
* (2S,3S)-3-Hydroxy-2-methylbutanoyl-CoA <=> 2-Methylbut-2-enoyl-CoA. (2S,3S)-3-Hydroxy-2-methylbutanoyl-CoA <=> 2-Methylbut-2-enoyl-CoA + H2O (R04204, EC 4.2.1.17). Catalysed by 3-hydroxyacyl-CoA dehydrogenase / enoyl-CoA hydratase / 3-hydroxybutyryl-CoA epimerase: fadJ; 3-hydroxyacyl-CoA dehydrogenase / enoyl-CoA hydratase / 3-hydroxybutyryl-CoA epimerase / enoyl-CoA isomerase: fadB.
* N-Acetyl-D-galactosaminyl-(N-acetylneuraminyl)-D-galactosyl-D-glucosylceramide <=> GM3. N-Acetyl-D-galactosaminyl-(N-acetylneuraminyl)-D-galactosyl-D-glucosylceramide + H2O <=> GM3 + N-Acetyl-D-galactosamine (R04586, EC 3.2.1.52). Catalysed by hexosaminidase: FAZ90_02950, FAZ90_11180.
* L-Selenocysteine <=> L-Selenocystathionine. O-Phosphorylhomoserine + L-Selenocysteine <=> L-Selenocystathionine + Orthophosphate (R04944, EC 2.5.1.48). Catalysed by cystathionine gamma-synthase: FAZ90_01165.
* L-Selenocystathionine <=> Selenohomocysteine. L-Selenocystathionine + H2O <=> Selenohomocysteine + Ammonia + Pyruvate (R04941, EC 4.4.1.13). Catalysed by cysteine-S-conjugate beta-lyase: FAZ90_09460; cysteine-S-conjugate beta-lyase: FAZ90_17900.
* Selenohomocysteine <=> L-Selenomethionine. Selenohomocysteine + 5-Methyltetrahydropteroyltri-L-glutamate <=> L-Selenomethionine + Tetrahydropteroyltri-L-glutamate (R09365, EC 2.1.1.13, 2.1.1.14). Catalysed by 5-methyltetrahydrofolate--homocysteine methyltransferase: metH; 5-methyltetrahydropteroyltriglutamate--homocysteine methyltransferase: metE, FAZ90_06690.
* L-Selenomethionine <=> Selenomethionyl-tRNA(Met). ATP + L-Selenomethionine + tRNA(Met) <=> AMP + Diphosphate + Selenomethionyl-tRNA(Met) (R04773, EC 6.1.1.10). Catalysed by methionyl-tRNA synthetase: metG (FAZ90_05060).
* L-Selenocysteine <=> L-Selenocystathionine. O-Succinyl-L-homoserine + L-Selenocysteine <=> L-Selenocystathionine + Succinate (R04946, EC 2.5.1.48). Catalysed by cystathionine gamma-synthase: FAZ90_01165.
* GA2 <=> Lactosylceramide. GA2 + H2O <=> Lactosylceramide + N-Acetyl-D-galactosamine (R03492, EC 3.2.1.52). Catalysed by hexosaminidase: FAZ90_02950, FAZ90_11180.
* 2',3'-Cyclic GMP <=> Guanosine 3'-phosphate. 2',3'-Cyclic GMP + H2O <=> Guanosine 3'-phosphate (R05135, EC 3.1.4.16). Catalysed by 2',3'-cyclic-nucleotide 2'-phosphodiesterase / 3'-nucleotidase: FAZ90_01655.
* Guanosine 3'-phosphate <=> Guanosine. Guanosine 3'-phosphate + H2O <=> Guanosine + Orthophosphate (R02148, EC 3.1.3.6). Catalysed by 2',3'-cyclic-nucleotide 2'-phosphodiesterase / 3'-nucleotidase: FAZ90_01655; 5'/3'-nucleotidase: surE.
* trans-3-Chloroallyl aldehyde <=> trans-3-Chloro-2-propene-1-ol. trans-3-Chloro-2-propene-1-ol + NAD+ <=> trans-3-Chloroallyl aldehyde + NADH + H+ (R05233, EC 1.1.1.1). Catalysed by S-(hydroxymethyl)glutathione dehydrogenase / alcohol dehydrogenase: FAZ90_17120; acetaldehyde dehydrogenase / alcohol dehydrogenase: adhE; alcohol dehydrogenase: yiaY.
* cis-3-Chloroallyl aldehyde <=> cis-3-Chloro-2-propene-1-ol. cis-3-Chloro-2-propene-1-ol + NAD+ <=> cis-3-Chloroallyl aldehyde + NADH + H+ (R05234, EC 1.1.1.1). Catalysed by S-(hydroxymethyl)glutathione dehydrogenase / alcohol dehydrogenase: FAZ90_17120; acetaldehyde dehydrogenase / alcohol dehydrogenase: adhE; alcohol dehydrogenase: yiaY.
* Chloroacetic acid <=> Glycolate. Chloroacetic acid + H2O <=> Glycolate + Hydrochloric acid (R05287, EC 3.8.1.2). Catalysed by 2-haloacid dehalogenase: FAZ90_10155.
* cis-2-Chloro-4-carboxymethylenebut-2-en-1,4-olide <=> 2-Chloromaleylacetate. cis-2-Chloro-4-carboxymethylenebut-2-en-1,4-olide + H2O <=> 2-Chloromaleylacetate (R05511, EC 3.1.1.45). Catalysed by carboxymethylenebutenolidase: FAZ90_06805.
* Reduced riboflavin <=> Riboflavin. Reduced riboflavin + NADP+ <=> Riboflavin + NADPH + H+ (R05707, EC 1.5.1.41). Catalysed by NAD(P)H-flavin reductase: FAZ90_00315.
* L-Allothreonine <=> Glycine. L-Allothreonine <=> Glycine + Acetaldehyde (R06171, EC 4.1.2.48). Catalysed by threonine aldolase: ltaE.
* 4-Fluoromuconolactone <=> 2-Maleylacetate. 4-Fluoromuconolactone + H2O <=> 2-Maleylacetate + Hydrofluoric acid (R08121, EC 3.1.1.45). Catalysed by carboxymethylenebutenolidase: FAZ90_06805.
* Reduced riboflavin <=> Riboflavin. Reduced riboflavin + NAD+ <=> Riboflavin + NADH + H+ (R09750, EC 1.5.1.41). Catalysed by NAD(P)H-flavin reductase: FAZ90_00315.
* Linamarin <=> Acetone cyanohydrin. Linamarin + H2O <=> Acetone cyanohydrin + beta-D-Glucose (R10040, EC 3.2.1.21). Catalysed by beta-glucosidase: FAZ90_17490.
* (S)-2-Aminobutanoate <=> 2-Oxobutanoate. (S)-2-Aminobutanoate + 2-Oxoglutarate <=> 2-Oxobutanoate + L-Glutamate (R10991, EC 2.6.1.42). Catalysed by branched-chain amino acid aminotransferase: FAZ90_15015.
* (S)-2-Aminobutanoate <=> gamma-L-Glutamyl-L-2-aminobutyrate. ATP + L-Glutamate + (S)-2-Aminobutanoate <=> ADP + Orthophosphate + gamma-L-Glutamyl-L-2-aminobutyrate (R10993, EC 6.3.2.2). Catalysed by glutamate---cysteine ligase: FAZ90_02705.
* gamma-L-Glutamyl-L-2-aminobutyrate <=> Ophthalmate. ATP + gamma-L-Glutamyl-L-2-aminobutyrate + Glycine <=> ADP + Orthophosphate + Ophthalmate (R10994, EC 6.3.2.3). Catalysed by glutathione synthase: gshB, FAZ90_18675.
* H. pylori KDO2-lipid IVA <=> Stearoyl-KDO2-lipid IVA. Octadecanoyl-[acyl-carrier protein] + H. pylori KDO2-lipid IVA <=> Stearoyl-KDO2-lipid IVA + Acyl-carrier protein (R12193, EC 2.3.1.-). Catalysed by Kdo2-lipid IVA lauroyltransferase/acyltransferase: lpxL.
* Acyl-[acyl-carrier protein] <=> Acyl phosphate. Acyl-[acyl-carrier protein] + Orthophosphate <=> Acyl phosphate + Acyl-carrier protein (R12240, EC 2.3.1.274). Catalysed by phosphate acyltransferase: plsX (FAZ90_05120).
* Daidzin <=> Daidzein. Daidzin + H2O <=> Daidzein + beta-D-Glucose (R13051, EC 3.2.1.21). Catalysed by beta-glucosidase: FAZ90_17490.
* Acyl-[acyl-carrier protein] + Malonyl-[acyl-carrier protein] <=> 3-Oxoacyl-[acyl-carrier protein] + CO2 + Acyl-carrier protein (R02768, EC 2.3.1.179, 2.3.1.41). Catalysed by 3-oxoacyl-[acyl-carrier-protein] synthase I: fabB, FAZ90_11135; 3-oxoacyl-[acyl-carrier-protein] synthase II: fabF, FAZ90_11150.

Other genes on the map:
* ccoN (FAZ90_07345): cytochrome-c oxidase, cbb3-type subunit I [K00404; EC 7.1.1.9]
* ccoN (FAZ90_15270): cytochrome-c oxidase, cbb3-type subunit I [K00404; EC 7.1.1.9]
* ccoO (FAZ90_07350): cytochrome-c oxidase, cbb3-type subunit II [K00405]
* FAZ90_15275: cytochrome oxidase [K00405]
* ccoP (FAZ90_07360): cytochrome-c oxidase, cbb3-type subunit III [K00406]
* FAZ90_07355: CcoQ/FixQ family Cbb3-type cytochrome c oxidase assembly chaperone [K00407]
* petA (FAZ90_12760): ubiquinol-cytochrome c reductase iron-sulfur subunit [K00411; EC 7.1.1.8]
* FAZ90_12755: cytochrome bc complex cytochrome b subunit [K00412]
* FAZ90_12750: cytochrome c1 [K00413]
* cydX (FAZ90_05550): cytochrome bd-I oxidase subunit CydX [K00424; EC 7.1.1.7]
* FAZ90_21135: acyl-CoA desaturase [K00507; EC 1.14.19.1]
* atpB (FAZ90_15080): F0F1 ATP synthase subunit A [K02108]
* atpB (FAZ90_15345): F0F1 ATP synthase subunit A [K02108]
* atpF (FAZ90_15070): F0F1 ATP synthase subunit B [K02109]
* FAZ90_15355: F0F1 ATP synthase subunit B [K02109]
* atpE (FAZ90_15075): F0F1 ATP synthase subunit C [K02110]
* atpE (FAZ90_15350): F0F1 ATP synthase subunit C [K02110]
* atpA (FAZ90_15060): F0F1 ATP synthase subunit alpha [K02111; EC 7.1.2.2, 7.2.2.1]
* atpA (FAZ90_15365): F0F1 ATP synthase subunit alpha [K02111; EC 7.1.2.2, 7.2.2.1]
* atpD (FAZ90_15050): F0F1 ATP synthase subunit beta [K02112; EC 7.1.2.2, 7.2.2.1]
* atpD (FAZ90_15375): F0F1 ATP synthase subunit beta [K02112; EC 7.1.2.2, 7.2.2.1]
* atpH (FAZ90_15065): F0F1 ATP synthase subunit delta [K02113]
* FAZ90_15360: F0F1 ATP synthase subunit delta [K02113]
* atpC (FAZ90_15045): F0F1 ATP synthase subunit epsilon [K02114]
* atpC (FAZ90_15380): F0F1 ATP synthase subunit epsilon [K02114]
* atpG (FAZ90_15055): F0F1 ATP synthase subunit gamma [K02115]
* atpG (FAZ90_15370): F0F1 ATP synthase subunit gamma [K02115]
* FAZ90_16140: cytochrome c oxidase assembly protein [K02258]
* ctaD (FAZ90_16145): cytochrome c oxidase subunit I [K02274; EC 7.1.1.9]
* coxB (FAZ90_16150): cytochrome c oxidase subunit II [K02275; EC 7.1.1.9]
* FAZ90_16135: cytochrome c oxidase subunit 3 [K02276; EC 7.1.1.9]
* cyoC (FAZ90_10045): cytochrome o ubiquinol oxidase subunit III [K02299]
* cyoD (FAZ90_10040): cytochrome o ubiquinol oxidase subunit IV [K02300]
* FAZ90_17755: glucosamine-6-phosphate deaminase [K02564; EC 3.5.99.6]
* FAZ90_14220: O-antigen ligase family protein [K02847; EC 2.4.99.26]
* torC (FAZ90_09560): pentaheme c-type cytochrome TorC [K03532]
* torD (FAZ90_05450): molecular chaperone TorD [K03533]
* FAZ90_12695: peptidoglycan glycosyltransferase FtsI [K03587; EC 3.4.16.4]
* FAZ90_09890: NAD(P)/FAD-dependent oxidoreductase [K03885; EC 1.6.5.9]
* mrcB (FAZ90_02895): penicillin-binding protein 1B [K05365; EC 2.4.99.28, 3.4.16.4]
* FAZ90_01245: PBP1A family penicillin-binding protein [K05366; EC 2.4.99.28, 3.4.16.4]
* mrdA (FAZ90_11435): penicillin-binding protein 2 [K05515; EC 3.4.16.4]
* mrdA (FAZ90_22135): penicillin-binding protein 2 [K05515; EC 3.4.16.4]
* FAZ90_11450: D-alanyl-D-alanine carboxypeptidase [K07258; EC 3.4.16.4]
* FAZ90_20810: D-alanyl-D-alanine carboxypeptidase [K07258; EC 3.4.16.4]
* dacB (FAZ90_03045): serine-type D-Ala-D-Ala carboxypeptidase [K07259; EC 3.4.16.4, 3.4.21.-]
* FAZ90_19670: hypothetical protein [K08738]
* FAZ90_08060: ornithine monooxygenase [K10531; EC 1.14.13.195, 1.14.13.196]
* FAZ90_03170: SCP2 domain-containing protein [K24843]

This pathway is Metabolic pathways - Vibrio cyclitrophicus.
KEGG pathway vcc01100

Modules complete in this genome:
* Valine/isoleucine biosynthesis, pyruvate => valine / 2-oxobutanoate => isoleucine (M00019)
* Serine biosynthesis, glycerate-3P => serine (M00020)
* Cysteine biosynthesis, serine => cysteine (M00021)
* Shikimate pathway, phosphoenolpyruvate + erythrose-4P => chorismate (M00022)
* Tryptophan biosynthesis, chorismate => tryptophan (M00023)
* Phenylalanine biosynthesis, chorismate => phenylpyruvate => phenylalanine (M00024)
* Tyrosine biosynthesis, chorismate => HPP => tyrosine (M00025)
* Riboflavin biosynthesis, plants and bacteria, GTP => riboflavin/FMN/FAD (M00125)
* Tetrahydrofolate biosynthesis, GTP => THF (M00126)
* Fumarate reductase, prokaryotes (M00150)
* Histidine biosynthesis, PRPP => histidine (M00026)
* Ornithine biosynthesis, glutamate => ornithine (M00028)
* Thiamine biosynthesis, prokaryotes, AIR (+ DXP/tyrosine) => TMP/TPP (M00127)
* De novo purine biosynthesis, PRPP + glutamine => IMP (M00048)
* Adenine ribonucleotide biosynthesis, IMP => ADP,ATP (M00049)
* Guanine ribonucleotide biosynthesis, IMP => GDP,GTP (M00050)
* De novo pyrimidine biosynthesis, glutamine (+ PRPP) => UMP (M00051)
* Pyrimidine ribonucleotide biosynthesis, UMP => UDP/UTP,CDP/CTP (M00052)
* Cytochrome c oxidase, cbb3-type (M00156)
* Ectoine biosynthesis, aspartate => ectoine (M00033)
* Deoxyribonucleotide biosynthesis, ADP/GDP/CDP/UDP => dATP/dGTP/dCTP/dUTP (M00053)
* beta-Oxidation, acyl-CoA synthesis (M00086)
* KDO2-lipid A biosynthesis, Raetz pathway, LpxL-LpxM type (M00060)
* CMP-KDO biosynthesis, ribulose-5P => CMP-KDO (M00063)
* ADP-LDmanHep biosynthesis, sedoheptulose-7P => ADP-LDmanHep (M00064)
* C1-unit interconversion, prokaryotes (M00140)
* Cytochrome bd ubiquinol oxidase (M00153)
* Tyrosine degradation, tyrosine => homogentisate (M00044)
* Histidine degradation, histidine => N-formiminoglutamate => glutamate (M00045)
* Succinate dehydrogenase, prokaryotes (M00149)
* Citrate cycle, first carbon oxidation, oxaloacetate => 2-oxoglutarate (M00010)
* Citrate cycle, second carbon oxidation, 2-oxoglutarate => oxaloacetate (M00011)
* Glyoxylate cycle (M00012)
* Glycolysis, core module involving three-carbon compounds (M00002)
* Gluconeogenesis, oxaloacetate => fructose-6P (M00003)
* Pentose phosphate pathway (Pentose phosphate cycle) (M00004)
* PRPP biosynthesis, ribose-5P => PRPP (M00005)
* Pentose phosphate pathway, oxidative phase, glucose-6P => ribulose-5P (M00006)
* NAD biosynthesis, aspartate => quinolinate => NAD (M00115)
* Menaquinone biosynthesis, chorismate (+ polyprenyl-PP) => menaquinol (M00116)
* Ubiquinone biosynthesis, prokaryotes, chorismate (+ polyprenyl-PP) => ubiquinol (M00117)
* Glutathione biosynthesis, glutamate => glutathione (M00118)
* Pentose phosphate pathway, non-oxidative phase, fructose-6P => ribose-5P (M00007)
* Citrate cycle (TCA cycle, Krebs cycle) (M00009)
* Proline biosynthesis, glutamate => proline (M00015)
* Lysine biosynthesis, succinyl-DAP pathway, aspartate => lysine (M00016)
* Methionine biosynthesis, aspartate => homoserine => methionine (M00017)
* Threonine biosynthesis, aspartate => homoserine => threonine (M00018)
* Coenzyme A biosynthesis, pantothenate => CoA (M00120)
* Heme biosynthesis, plants and bacteria, glutamate => heme (M00121)
* Cobalamin biosynthesis, cobyrinate a,c-diamide => cobalamin (M00122)
* Biotin biosynthesis, pimeloyl-ACP/CoA => biotin (M00123)
* Pyridoxal phosphate biosynthesis, erythrose-4P => pyridoxal-P (M00124)
* Assimilatory sulfate reduction, sulfate => H2S (M00176)
* Cytochrome bc1 complex respiratory unit (M00151)
* Cytochrome c oxidase, prokaryotes (M00155)
* Betaine biosynthesis, choline => betaine (M00555)
* Glycine cleavage system (M00621)
* Galactose degradation, Leloir pathway, galactose => alpha-D-glucose-1P (M00632)
* Cytochrome o ubiquinol oxidase (M00417)
* UDP-Gal biosynthesis, Gal => UDP-Gal (M00554)
* Dissimilatory nitrate reduction, nitrate => ammonia (M00530)
* Isoleucine biosynthesis, threonine => 2-oxobutanoate => isoleucine (M00570)
* F-type ATPase, prokaryotes and chloroplasts (M00157)
* Phosphate acetyltransferase-acetate kinase pathway, acetyl-CoA => acetate (M00579)
* Leucine biosynthesis, 2-oxoisovalerate => 2-oxoisocaproate (M00432)
* Fatty acid biosynthesis, initiation (M00082)
* Fatty acid biosynthesis, elongation (M00083)
* CAM (Crassulacean acid metabolism), dark (M00168)
* Pyruvate oxidation, pyruvate => acetyl-CoA (M00307)
* beta-Oxidation (M00087)
* Phosphatidylcholine (PC) biosynthesis, PE => PC (M00091)
* Phosphatidylethanolamine (PE) biosynthesis, PA => PS => PE (M00093)
* Arginine biosynthesis, ornithine => arginine (M00844)
* Glycogen degradation, glycogen => glucose-6P (M00855)
* dTDP-L-Rha biosynthesis, Glc-1P => dTDP-L-Rha (M00793)
* Glycogen biosynthesis, glucose-1P => glycogen/starch (M00854)
* Lipoic acid biosynthesis, plants and bacteria, octanoyl-ACP => dihydrolipoyl-E2/H (M00881)
* Molybdenum cofactor biosynthesis, GTP => molybdenum cofactor (M00880)
* Proline degradation, proline => glutamate (M00970)
* Guanine ribonucleotide degradation, GMP => Urate (M00959)
* UDP-GlcNAc biosynthesis, prokaryotes, Fru-6P => UDP-GlcNAc (M00909)
* Adenine ribonucleotide degradation, AMP => Urate (M00958)
* Thiamine salvage pathway, HMP/HET => TMP (M00899)
* Ubiquinone biosynthesis, O2-independent, prokaryotes, chorismate (+ polyprenyl-PP) => ubiquinol (M00989)
* UDP-MurNAc biosynthesis, Fru-6P => UDP-MurNAc (M00995)
* PreQ1 biosynthesis, GTP => 7-Aminomethyl-7-deazaguanine (M00988)
* UDP-GlcA/GalA biosynthesis, UDP-Glc => UDP-GlcA => UDP-GalA (M00999)
* UDP-QuiNAc biosynthesis, UDP-GlcNAc => UDP-QuiNAc (M01009)
* Methylcitrate cycle (M00982)
* GDP-Man biosynthesis, Fru-6P => GDP-Man (M01000)

Related pathways:
* Glycolysis / Gluconeogenesis; Citrate cycle (TCA cycle); Pentose phosphate pathway; Pentose and glucuronate interconversions; Fructose and mannose metabolism; Galactose metabolism; Ascorbate and aldarate metabolism; Fatty acid biosynthesis; Fatty acid degradation; Ubiquinone and other terpenoid-quinone biosynthesis; Oxidative phosphorylation; Arginine biosynthesis; Purine metabolism; Pyrimidine metabolism; Alanine, aspartate and glutamate metabolism; Glycine, serine and threonine metabolism; Monobactam biosynthesis; Cysteine and methionine metabolism; Valine, leucine and isoleucine degradation; Valine, leucine and isoleucine biosynthesis; Lysine biosynthesis; Lysine degradation; Arginine and proline metabolism; Carbapenem biosynthesis; Histidine metabolism; Tyrosine metabolism; Phenylalanine metabolism; Chlorocyclohexane and chlorobenzene degradation; Benzoate degradation; Fluorobenzoate degradation; Tryptophan metabolism; Phenylalanine, tyrosine and tryptophan biosynthesis; Novobiocin biosynthesis; beta-Alanine metabolism; Taurine and hypotaurine metabolism; Phosphonate and phosphinate metabolism; Selenocompound metabolism; Cyanoamino acid metabolism; D-Amino acid metabolism; Glutathione metabolism; Starch and sucrose metabolism; Other glycan degradation; Amino sugar and nucleotide sugar metabolism; Streptomycin biosynthesis; Polyketide sugar unit biosynthesis; Acarbose and validamycin biosynthesis; Lipopolysaccharide biosynthesis; O-Antigen nucleotide sugar biosynthesis; O-Antigen repeat unit biosynthesis; Exopolysaccharide biosynthesis; Peptidoglycan biosynthesis; Teichoic acid biosynthesis; Glycerolipid metabolism; Inositol phosphate metabolism; Glycerophospholipid metabolism; alpha-Linolenic acid metabolism; Sphingolipid metabolism; Pyruvate metabolism; Toluene degradation; Chloroalkane and chloroalkene degradation; Naphthalene degradation; Aminobenzoate degradation; Glyoxylate and dicarboxylate metabolism; Nitrotoluene degradation; Propanoate metabolism; Styrene degradation; Butanoate metabolism; C5-Branched dibasic acid metabolism; One carbon pool by folate; Methane metabolism; Carbon fixation by Calvin cycle; Other carbon fixation pathways; Thiamine metabolism; Riboflavin metabolism; Vitamin B6 metabolism; Nicotinate and nicotinamide metabolism; Pantothenate and CoA biosynthesis; Biotin metabolism; Lipoic acid metabolism; Folate biosynthesis; Porphyrin metabolism; Terpenoid backbone biosynthesis; Pinene, camphor and geraniol degradation; Nitrogen metabolism; Sulfur metabolism; Caprolactam degradation; Degradation of flavonoids; Biosynthesis of various plant secondary metabolites; Biosynthesis of unsaturated fatty acids; Biosynthesis of siderophore group nonribosomal peptides
